One subsystem of EMBL GEMs Prevotella oulorum JCM 14966, a genome-scale metabolic model of Prevotella oulorum JCM 14966: 3 reactions.
The model file names no subsystems; reactions are grouped by the subsystem or pathway that their identifiers have in BiGG, VMH, KEGG or MetaCyc, so a group may be only a fragment of its pathway.

1. Palmitoyl CoA desaturase  n C160CoA   n C161CoA, EC 1.14.19.1
   H+ + NADPH + O2 + Palmitoyl-CoA (n-C16:0CoA) => 2 H2O + Hexadecenoyl-CoA (n-C16:1CoA) + NADP+  (cytosol)

2. FAO10
   ATP + 9 CoA + 7 FAD + 8 H2O + 8 NAD+ + Octadecenoate (n-C18:1) => 9 Acetyl-CoA + AMP + 7 FADH2 + 8 H+ + 8 NADH + Diphosphate  (cytosol)

3. FAS200
   3 H+ + Malonyl-CoA + 2 NADPH + Octadecanoate (n-C18:0) => CO2 + CoA + H2O + 2 NADP+ + Arachidic acid  (cytosol)

Subsystem: Fatty Acid Metabolism